The Consensus Genome-Scale Metabolic Model of Kluyveromyces marxianus (LabFisUFV/KmarxianusEthanol): Propanoate metabolism
Organism: Kluyveromyces marxianus
21 reactions and 9 genes.

reaction | equation | compartment | EC | gene rule | PMID
r_0140: 2-Hydroxybutane-1,2,3-tricarboxylate hydro-lyase | 2-methylcitrate [mitochondrion] + 3 H+ [mitochondrion] + 10.7067 prot_W0THL5 [cytoplasm] → H2O [mitochondrion] + (Z)-but-2-ene-1,2,3-tricarboxylate [mitochondrion] | several | 4.2.1.79 | PDH1 [KLMA_70443] | -
r_0141_REV_EXP_1: (2S,3R)-3-Hydroxybutane-1,2,3-tricarboxylate hydro-lyase (reversible) | H2O [mitochondrion] + (Z)-but-2-ene-1,2,3-tricarboxylate [mitochondrion] + 0.699771 prot_W0T2Z0 [cytoplasm] → (2S,3R)-3-hydroxybutane-1,2,3-tricarboxylic acid [mitochondrion] + 3 H+ [mitochondrion] | several | 4.2.1.99 | ACO2a [KLMA_10153] | -
r_0136_EXP_1: (2S,3R)-3-hydroxybutane-1,2,3-tricarboxylate pyruvate-lyase (succinate-forming) | (2S,3R)-3-hydroxybutane-1,2,3-tricarboxylic acid [mitochondrion] + 0.143668 prot_W0TEG0 [cytoplasm] → pyruvate [mitochondrion] + succinate [mitochondrion] | several | 4.1.3.30 | ICL1 [KLMA_70179] | -
r_0136_REV_EXP_1: (2S,3R)-3-hydroxybutane-1,2,3-tricarboxylate pyruvate-lyase (succinate-forming) (reversible) | pyruvate [mitochondrion] + succinate [mitochondrion] + 0.149112 prot_W0TEG0 [cytoplasm] → (2S,3R)-3-hydroxybutane-1,2,3-tricarboxylic acid [mitochondrion] | several | 4.1.3.30 | ICL1 [KLMA_70179] | -
r_0136_EXP_2: (2S,3R)-3-hydroxybutane-1,2,3-tricarboxylate pyruvate-lyase (succinate-forming) | (2S,3R)-3-hydroxybutane-1,2,3-tricarboxylic acid [mitochondrion] + 1.11491 prot_W0TF68 [cytoplasm] → pyruvate [mitochondrion] + succinate [mitochondrion] | several | 4.1.3.30 | ICL2 [KLMA_70429] | -
r_0136_REV_EXP_2: (2S,3R)-3-hydroxybutane-1,2,3-tricarboxylate pyruvate-lyase (succinate-forming) (reversible) | pyruvate [mitochondrion] + succinate [mitochondrion] + 1.36336 prot_W0TF68 [cytoplasm] → (2S,3R)-3-hydroxybutane-1,2,3-tricarboxylic acid [mitochondrion] | several | 4.1.3.30 | ICL2 [KLMA_70429] | -
r_0141_EXP_1: (2S,3R)-3-Hydroxybutane-1,2,3-tricarboxylate hydro-lyase | (2S,3R)-3-hydroxybutane-1,2,3-tricarboxylic acid [mitochondrion] + 3 H+ [mitochondrion] + 0.344624 prot_W0T2Z0 [cytoplasm] → H2O [mitochondrion] + (Z)-but-2-ene-1,2,3-tricarboxylate [mitochondrion] | several | 4.2.1.99 | ACO2a [KLMA_10153] | -
r_0141_REV_EXP_2: (2S,3R)-3-Hydroxybutane-1,2,3-tricarboxylate hydro-lyase (reversible) | H2O [mitochondrion] + (Z)-but-2-ene-1,2,3-tricarboxylate [mitochondrion] + 2.11521 prot_W0T7K6 [cytoplasm] → (2S,3R)-3-hydroxybutane-1,2,3-tricarboxylic acid [mitochondrion] + 3 H+ [mitochondrion] | several | 4.2.1.99 | ACO2b [KLMA_30312] | -
r_0141_EXP_2: (2S,3R)-3-Hydroxybutane-1,2,3-tricarboxylate hydro-lyase | (2S,3R)-3-hydroxybutane-1,2,3-tricarboxylic acid [mitochondrion] + 3 H+ [mitochondrion] + 0.881885 prot_W0T7K6 [cytoplasm] → H2O [mitochondrion] + (Z)-but-2-ene-1,2,3-tricarboxylate [mitochondrion] | several | 4.2.1.99 | ACO2b [KLMA_30312] | -
r_0137_EXP_1: Propionyladenylate:CoA propionyltransferase | coenzyme A + propionyladenylate + 11.1644 prot_W0T8F1 → AMP + H+ + propionyl-CoA | cytoplasm | 6.2.1.1, 6.2.1.17 | ACS1 [KLMA_30602] | -
r_0137_REV_EXP_1: Propionyladenylate:CoA propionyltransferase (reversible) | AMP + H+ + propionyl-CoA + 11.2611 prot_W0T8F1 → coenzyme A + propionyladenylate | cytoplasm | 6.2.1.1, 6.2.1.17 | ACS1 [KLMA_30602] | -
r_0137_EXP_2: Propionyladenylate:CoA propionyltransferase | coenzyme A + propionyladenylate + 9.47494 prot_W0TC09 → AMP + H+ + propionyl-CoA | cytoplasm | 6.2.1.1, 6.2.1.17 | ACS2 [KLMA_50533] | -
r_0137_REV_EXP_2: Propionyladenylate:CoA propionyltransferase (reversible) | AMP + H+ + propionyl-CoA + 9.12936 prot_W0TC09 → coenzyme A + propionyladenylate | cytoplasm | 6.2.1.1, 6.2.1.17 | ACS2 [KLMA_50533] | -
r_0139_REV_EXP_1: ATP:propanoate adenyltransferase (reversible) | diphosphate + propionyladenylate + 11.1644 prot_W0T8F1 → ATP + propanoate | cytoplasm | 6.2.1.1, 6.2.1.17 | ACS1 [KLMA_30602] | -
r_0139_EXP_1: ATP:propanoate adenyltransferase | ATP + propanoate + 13.8321 prot_W0T8F1 → diphosphate + propionyladenylate | cytoplasm | 6.2.1.1, 6.2.1.17 | ACS1 [KLMA_30602] | -
r_0139_REV_EXP_2: ATP:propanoate adenyltransferase (reversible) | diphosphate + propionyladenylate + 9.47494 prot_W0TC09 → ATP + propanoate | cytoplasm | 6.2.1.1, 6.2.1.17 | ACS2 [KLMA_50533] | -
r_0139_EXP_2: ATP:propanoate adenyltransferase | ATP + propanoate + 14.5818 prot_W0TC09 → diphosphate + propionyladenylate | cytoplasm | 6.2.1.1, 6.2.1.17 | ACS2 [KLMA_50533] | -
r_0138_REV_EXP_1: propanoyl-CoA:oxaloacetate C-propanoyltransferase (thioester-hydrolysing, 1-carboxyethyl-forming); (reversible) | H2O + oxaloacetate + propionyl-CoA + 11.8409 prot_W0T673 → coenzyme A + H+ + 2-methylcitrate | cytoplasm | 2.3.3.5 | CIT1 [KLMA_20105] | -
r_0138_EXP_1: propanoyl-CoA:oxaloacetate C-propanoyltransferase (thioester-hydrolysing, 1-carboxyethyl-forming); | coenzyme A + H+ + 2-methylcitrate + 15.1929 prot_W0T673 → H2O + oxaloacetate + propionyl-CoA | cytoplasm | 2.3.3.5 | CIT1 [KLMA_20105] | -
r_0138_REV_EXP_2: propanoyl-CoA:oxaloacetate C-propanoyltransferase (thioester-hydrolysing, 1-carboxyethyl-forming); (reversible) | H2O + oxaloacetate + propionyl-CoA + 10.5338 prot_W0TFA8 → coenzyme A + H+ + 2-methylcitrate | cytoplasm | 2.3.3.5 | CIT3 [KLMA_70444] | -
r_0138_EXP_2: propanoyl-CoA:oxaloacetate C-propanoyltransferase (thioester-hydrolysing, 1-carboxyethyl-forming); | coenzyme A + H+ + 2-methylcitrate + 11.714 prot_W0TFA8 → H2O + oxaloacetate + propionyl-CoA | cytoplasm | 2.3.3.5 | CIT3 [KLMA_70444] | -